Brevundimonas-naejangsanensis (paromita98/RECONSTRUCTION-OF-GENOME-SCALE-METABOLIC-MODEL): sporopollenin precursors biosynthesis
Organism: Brevundimonas naejangsanensis
47 reactions.

1. Butanoate:CoA ligase (AMP-forming), EC 6.2.1.3
   ATP + CoA + Butyrate -> PPi + H+ + AMP + Butyryl-CoA  (cytosol)

2. FACOAL140(ISO), EC 6.2.1.3
   ATP + CoA + fa1 -> PPi + AMP + fa1coa  (cytosol)

3. FACOAL150(anteiso), EC 6.2.1.3
   ATP + CoA + fa4 -> PPi + AMP + fa4coa  (cytosol)

4. FACOAL150(ISO), EC 6.2.1.3
   ATP + CoA + fa3 -> PPi + AMP + fa3coa  (cytosol)

5. FACOAL160(ISO), EC 6.2.1.3
   ATP + CoA + fa6 -> PPi + AMP + fa6coa  (cytosol)

6. FACOAL170(anteiso), EC 6.2.1.3
   ATP + CoA + fa12 -> PPi + AMP + fa12coa  (cytosol)

7. FACOAL170(ISO), EC 6.2.1.3
   ATP + CoA + fa11 -> PPi + AMP + fa11coa  (cytosol)

8. fatty-acid-CoA ligase (decanoate transport via vectoral Co-A coupling), EC 6.2.1.3
   ATP [cytosol] + CoA [cytosol] + H+ [extracellular space] + Decanoate [extracellular space] -> PPi [cytosol] + 2 H+ [cytosol] + AMP [cytosol] + Decanoyl-CoA [cytosol]

9. decanoyl-CoA hydrolase, EC 3.1.2.2
   H2O + Decanoyl-CoA -> H+ + CoA + Decanoate  (cytosol)

10. fatty-acid--CoA ligase (decanoate), peroxisomal, EC 6.2.1.3
   ATP + CoA + Decanoate -> PPi + H+ + AMP + Decanoyl-CoA  (cytosol)

11. fatty-acid-CoA ligase (dodecanoate transport via vectoral Co-A coupling), EC 6.2.1.3
   ATP [cytosol] + CoA [cytosol] + H+ [extracellular space] + ddca [extracellular space] -> PPi [cytosol] + 2 H+ [cytosol] + AMP [cytosol] + Lauroyl-CoA [cytosol]

12. lauroyl-CoA hydrolase, EC 3.1.2.2
   H2O + Lauroyl-CoA -> H+ + CoA + ddca  (cytosol)

13. acyl-coenzyme A ligase, EC 6.2.1.3
   ATP + CoA + ddca -> PPi + H+ + AMP + Lauroyl-CoA  (cytosol)

14. fatty-acid-CoA ligase (tetradecanoate transport via vectoral Co-A coupling), EC 6.2.1.3
   ATP [cytosol] + CoA [cytosol] + H+ [extracellular space] + Myristic acid [extracellular space] -> PPi [cytosol] + 2 H+ [cytosol] + AMP [cytosol] + Myristoyl-CoA [cytosol]

15. myristoyl-CoA hydrolase, EC 3.1.2.2
   H2O + Myristoyl-CoA -> H+ + CoA + Myristic acid  (cytosol)

16. acyl-coenzyme A ligase, EC 6.2.1.3
   ATP + CoA + Myristic acid -> PPi + H+ + AMP + Myristoyl-CoA  (cytosol)

17. fatty-acid-CoA ligase (tetradecenoate transport via vectoral Co-A coupling), EC 6.2.1.3
   ATP [cytosol] + CoA [cytosol] + H+ [extracellular space] + tetradecenoate [extracellular space] -> PPi [cytosol] + H+ [cytosol] + AMP [cytosol] + Tetradecenoyl-CoA [cytosol]

18. fatty-acid-CoA ligase (hexadecanoate transport via vectoral Co-A coupling), EC 6.2.1.3
   ATP [cytosol] + CoA [cytosol] + H+ [extracellular space] + Palmitate [extracellular space] -> PPi [cytosol] + 2 H+ [cytosol] + AMP [cytosol] + Palmitoyl-CoA [cytosol]

19. Palmitoyl-CoA hydrolase, EC 3.1.2.2
   H2O + Palmitoyl-CoA -> H+ + CoA + Palmitate  (cytosol)

20. Palmitate:CoA ligase (AMP-forming), EC 6.2.1.3
   ATP + CoA + Palmitate -> PPi + H+ + AMP + Palmitoyl-CoA  (cytosol)

21. fatty-acid-CoA ligase (hexadecenoate transport via vectoral Co-A coupling), EC 6.2.1.3
   ATP [cytosol] + CoA [cytosol] + H+ [extracellular space] + hexadecenoate [extracellular space] -> PPi [cytosol] + H+ [cytosol] + AMP [cytosol] + Hexadecenoyl-CoA [cytosol]

22. fatty-acid-CoA ligase (octadecanoate transport via vectoral Co-A coupling), EC 6.2.1.3
   ATP [cytosol] + CoA [cytosol] + H+ [extracellular space] + ocdca [extracellular space] -> PPi [cytosol] + 2 H+ [cytosol] + AMP [cytosol] + strcoa [cytosol]

23. Stearoyl-CoA hydrolase, EC 3.1.2.2
   H2O + strcoa -> H+ + CoA + ocdca  (cytosol)

24. acyl-coenzyme A ligase, EC 6.2.1.3
   ATP + CoA + ocdca -> PPi + H+ + AMP + strcoa  (cytosol)

25. fatty-acid-CoA ligase (octadecenoate transport via vectoral Co-A coupling), EC 6.2.1.3
   ATP [cytosol] + CoA [cytosol] + H+ [extracellular space] + octadecenoate [extracellular space] -> PPi [cytosol] + H+ [cytosol] + AMP [cytosol] + Octadecenoyl-CoA [cytosol]

26. fatty-acid-CoA ligase (hexanoate transport via vectoral Co-A coupling), EC 6.2.1.3
   ATP [cytosol] + CoA [cytosol] + H+ [extracellular space] + Hexanoate [extracellular space] -> PPi [cytosol] + 2 H+ [cytosol] + AMP [cytosol] + Hexanoyl-CoA [cytosol]

27. fatty-acid-CoA ligase (octanoate transport via vectoral Co-A coupling), EC 6.2.1.3
   ATP [cytosol] + CoA [cytosol] + H+ [extracellular space] + octanoate [extracellular space] -> PPi [cytosol] + 2 H+ [cytosol] + AMP [cytosol] + Octanoyl-CoA [cytosol]

28. octanoyl-CoA ligase, EC 6.2.1.3
   ATP + CoA + octanoate -> PPi + H+ + AMP + Octanoyl-CoA  (cytosol)

29. fatty-acid--CoA ligase (octadecynoate), EC 6.2.1.3
   ATP + CoA + octadecynoate -> PPi + AMP + Octadecynoyl-CoA  (cytosol)

30. fatty-acid--CoA ligase (Iso-C16:1), EC 6.2.1.3
   ATP + CoA + Fatty acid (Iso-C16:1) <-> PPi + H+ + AMP + Iso-C16:1 CoA  (cytosol)

31. fatty-acid--CoA ligase (anteiso-C17:1), EC 6.2.1.3
   ATP + CoA + Fatty acid (Anteiso-C17:1) <-> PPi + H+ + AMP + Anteiso-C17:1 CoA  (cytosol)

32. fatty-acid--CoA ligase (Iso-C17:1), EC 6.2.1.3
   ATP + CoA + Fatty acid (Iso-C17:1) <-> PPi + H+ + AMP + Iso-C17:1 CoA  (cytosol)

33. fatty-acid--CoA ligase (Iso-C14:0), EC 6.2.1.3
   ATP + CoA + fa1 -> PPi + AMP + Iso-C14:0 CoA  (cytosol)

34. fatty-acid--CoA ligase (anteiso-C15:0), EC 6.2.1.3
   ATP + CoA + fa4 -> PPi + AMP + Anteiso-C15:0 CoA  (cytosol)

35. fatty-acid--CoA ligase (Iso-C15:0), EC 6.2.1.3
   ATP + CoA + fa3 -> PPi + AMP + Iso-C15:0 CoA  (cytosol)

36. fatty-acid--CoA ligase (Iso-C16:0), EC 6.2.1.3
   ATP + CoA + fa6 -> PPi + AMP + Iso-C16:0 CoA  (cytosol)

37. fatty-acid--CoA ligase (Iso-C17:0), EC 6.2.1.3
   ATP + CoA + fa11 -> PPi + AMP + Iso-C17:0 CoA  (cytosol)

38. Icosanoyl-CoA hydrolase, EC 3.1.2.2
   H2O + Icosanoyl-CoA -> 2 H+ + CoA + Arachidic acid  (cytosol)

39. Oleoyl-CoA hydrolase, EC 3.1.2.2
   H2O + Oleoyl-CoA -> H+ + CoA + Oleate  (cytosol)

40. acyl coa transferase (c18:1(c9)), EC 6.2.1.3
   ATP + CoA + Oleate -> PPi + H+ + AMP + cis-octadec-9-enoyl-coa  (cytosol)

41. Linoleoyl-CoA hydrolase, EC 3.1.2.2
   H2O + Linoleoyl-CoA -> 2 H+ + CoA + Linoleate  (cytosol)

42. rxn11713, EC 3.1.2.2
   H2O + alpha-Linolenoyl-CoA -> 2 H+ + CoA + Linolenate  (cytosol)

43. rxn11714, EC 3.1.2.2
   H2O + (5Z,8Z,11Z,14Z,17Z)-Icosapentaenoyl-CoA -> 2 H+ + CoA + Eicosapentaenoic acid  (cytosol)

44. rxn11715, EC 3.1.2.2
   H2O + (4Z,7Z,10Z,13Z,16Z,19Z)-Docosahexaenoyl-CoA -> 2 H+ + CoA + Docosahexaenoic acid  (cytosol)

45. rxn11716, EC 3.1.2.2
   H2O + gamma-Linolenoyl-CoA -> 2 H+ + CoA + Gamolenic acid  (cytosol)

46. rxn11717, EC 3.1.2.2
   H2O + 8,11,14-Icosatrienoyl-CoA -> 2 H+ + CoA + 8,11,14-Icosatrienoate  (cytosol)

47. rxn11718, EC 3.1.2.2
   H2O + Arachidonyl-CoA -> 2 H+ + CoA + Arachidonate  (cytosol)